ectocyc_23_juillet_correct_with_REVERSE (sthiele/pyasp): pyrimidine deoxyribonucleotides de novo biosynthesis III
Organism: an organism or community that the file does not name
8 reactions.
The model file names no subsystems; reactions are grouped by the subsystem or pathway that their identifiers have in BiGG, VMH, KEGG or MetaCyc, so a group may be only a fragment of its pathway.

- dCDP: C9H12N3O10P2 + an oxidized thioredoxin: + H2O: H2O ⇌ CDP: C9H12N3O11P2 + a reduced thioredoxin: in the CCO-CYTOSOL. CDPREDUCT-RXN, no gene assigned.
- dUDP: C9H11N2O11P2 + an oxidized thioredoxin: + H2O: H2O ⇌ UDP: C9H11N2O12P2 + a reduced thioredoxin: in the CCO-CYTOSOL. UDPREDUCT-RXN, no gene assigned.
- dCDP: C9H12N3O10P2 + ATP: C10H12N5O13P3 ⇌ dCTP: C9H12N3O13P3 + ADP: C10H12N5O10P2 in the CCO-CYTOSOL. ATP:nucleoside-diphosphate phosphatransferase, no gene assigned.
- dTDP: C10H13N2O11P2 + ATP: C10H12N5O13P3 ⇌ dTTP: C10H13N2O14P3 + ADP: C10H12N5O10P2 in the CCO-CYTOSOL. ATP:nucleoside-diphosphate phosphatransferase, no gene assigned.
- dUDP: C9H11N2O11P2 + ATP: C10H12N5O13P3 ⇌ dUTP: C9H11N2O14P3 + ADP: C10H12N5O10P2 in the CCO-CYTOSOL. ATP:nucleoside-diphosphate phosphatransferase, no gene assigned.
- ATP: C10H12N5O13P3 + dTMP: C10H13N2O8P ⇌ ADP: C10H12N5O10P2 + dTDP: C10H13N2O11P2 in the CCO-CYTOSOL. ATP:dTMP phosphotransferase, no gene assigned.
- dUTP: C9H11N2O14P3 + H2O: H2O ⇌ H+: H + dUMP: C9H11N2O8P + diphosphate: HO7P2 in the CCO-CYTOSOL. dUTP nucleotidohydrolase, no gene assigned.
- H2O: H2O + CTP: C9H12N3O14P3 → H+: H + phosphate: HO4P + CDP: C9H12N3O11P2 in the CCO-CYTOSOL. CTP diphosphohydrolase, no gene assigned.